De Novo Triacylglycerol Biosynthesis TG(10:0/a-25:0/20:0) (SMP0032046, PW032945)

Organism: Homo sapiens
Category: Metabolic

Summary:
A triglyceride (TG, triacylglycerol, TAG, or triacylglyceride) is an ester derived from glycerol and three fatty acids. Triglycerides are the main constituents of body fat in humans and other animals, as well as vegetable fat. They are also present in the blood to enable the bidirectional transference of adipose fat and blood glucose from the liver, and are a major component of human skin oils. (Wikipedia) De novo biosynthesis of triglycerides is also known as the phosphatidic acid pathway, and it is mainly associated with the liver and adipose tissue. All membrane-localized enzymes are coloured dark green in the image. First, dihydroxyacetone phosphate (or glycerone phosphate) from glycolysis is used by the cytosolic enzyme glycerol-3-phosphate dehydrogenase [NAD(+)] to synthesize sn-glycerol 3-phosphate. Second, the mitochondrial outer membrane enzyme glycerol-3-phosphate acyltransferase esterifies an acyl-group to the sn-1 position of sn-glycerol 3-phosphate to form 1-acyl-sn-glycerol 3-phosphate (lysophosphatidic acid or LPA). The next three steps are localized to the endoplasmic reticulum membrane. The enzyme 1-acyl-sn-glycerol-3-phosphate acyltransferase converts LPA into phosphatidic acid (1,2-diacyl-sn-glycerol 3-phosphate) by esterifying an acyl-group to the sn-2 position of the glycerol backbone. Next, magnesium-dependent phosphatidate phosphatase catalyzes the conversion of phosphatidic acid into diacylglycerol. Last, the enzyme diacylglycerol O-acyltransferase synthesizes triacylglycerol from diacylglycerol and a fatty acyl-CoA.

Steps:
1. NADH + Dihydroxyacetone phosphate + Hydrogen Ion => NAD + Glycerol 3-phosphate; catalyst: Glycerol-3-phosphate dehydrogenase [NAD(+)], cytoplasmic (GPD1)
2. Decanoyl-CoA + Glycerol 3-phosphate => Coenzyme A + LPA(10:0/0:0); catalyst: Glycerol-3-phosphate acyltransferase 1, mitochondrial (GPAM)
3. Anteisopentacosanoyl-CoA + LPA(10:0/0:0) => Coenzyme A + PA(10:0/a-25:0); catalyst: 1-acyl-sn-glycerol-3-phosphate acyltransferase alpha (AGPAT1)
4. Water + PA(10:0/a-25:0) => DG(10:0/a-25:0/0:0) + Phosphate; catalyst: Phosphatidate phosphatase LPIN1 (LPIN1)
5. Eicosanoyl-CoA + DG(10:0/a-25:0/0:0) => Coenzyme A + TG(10:0/a-25:0/20:0); catalyst: Diacylglycerol O-acyltransferase 1 (DGAT1)

Linked pathways:
Glycolysis via Dihydroxyacetone phosphate

Proteins:
Glycerol-3-phosphate acyltransferase 1, mitochondrial (GPAM, Q9HCL2); Glycerol-3-phosphate dehydrogenase [NAD(+)], cytoplasmic (GPD1, P21695); 1-acyl-sn-glycerol-3-phosphate acyltransferase alpha (AGPAT1, Q99943); Diacylglycerol O-acyltransferase 1 (DGAT1, O75907); Phosphatidate phosphatase LPIN1 (LPIN1, Q14693)

Metabolites:
Anteisopentacosanoyl-CoA; Coenzyme A; DG(10:0/a-25:0/0:0); Decanoyl-CoA; Dihydroxyacetone phosphate; Eicosanoyl-CoA; Glycerol 3-phosphate; Hydrogen Ion; LPA(10:0/0:0); NAD; NADH; PA(10:0/a-25:0); Phosphate; TG(10:0/a-25:0/20:0); Water

References:
PMID 18238778, PMID 21873652, PMID 16214399, PMID 8944226, PMID 24549054, PMID 7772607, PMID 14702039, PMID 17974005